One subsystem of The Consensus Genome-Scale Metabolic Model of Yeast (hongzhonglu/digital_cell_course), a genome-scale metabolic model of Saccharomyces cerevisiae S288C: 3 reactions and 4 genes.

1. GPI-anchor assembly, step 2, EC 3.5.1.89
   6-(N-acetyl-alpha-D-glucosaminyl)-1-phosphatidyl-1D-myo-inositol + H2O ⇌ 6-(alpha-D-glucosaminyl)-1-phosphatidyl-1D-myo-inositol + acetate + H+  (endoplasmic reticulum)
   Genes: GPI12 [YMR281W]
   Evidence: PMID 10085243
   Note: alternative MetaNetX ID MNXR95258 (PR #220) | KEGG ID curated (PR #220)

2. GPI-anchor assembly, step 7, EC 2.4.1.-
   6-O-{2-O-[(2-aminoethyl)phosphoryl]-alpha-D-mannosyl-(1->4)-alpha-D-glucosaminyl}-O-acyl-1-phosphatidyl-1D-myo-inositol + dolichyl D-mannosyl phosphate ⇌ 6-O-{alpha-D-mannosyl-(1->6)-2-O-[(2-aminoethyl)phosphoryl]-alpha-D-mannosyl-(1->4)-alpha-D-glucosaminyl}-O-acyl-1-phosphatidyl-1D-myo-inositol + dolichyl phosphate  (endoplasmic reticulum)
   Genes: GPI18 [YBR004C]
   Evidence: PMID 15623507

3. GPI-anchor assembly, step 9, EC 2.-.-.-
   6-O-{alpha-D-mannosyl-(1->2)-alpha-D-mannosyl-(1->6)-2-O-[(2-aminoethyl)phosphoryl]-alpha-D-mannosyl-(1->4)-alpha-D-glucosaminyl}-O-acyl-1-phosphatidyl-1D-myo-inositol + phosphatidylethanolamine backbone ⇌ 6-[6-(2-aminoethylphosphoryl)-alpha-mannosyl-(1->6)-2-(2-aminoethylphosphoryl)-alpha-mannosyl-(1->6)-alpha-2-(2-aminoethylphosphoryl)mannosyl-(1->4)-alpha-glucosaminyl]-O-acyl-1-phosphatidyl-1D-myo-inositol + diglyceride backbone  (endoplasmic reticulum)
   Genes: GPI11 [YDR302W] or GPI13 [YLL031C]
   Evidence: PMID 10793139

Subsystem: Glycosylphosphatidylinositol (gpi)-anchor biosynthesis